One subsystem of Results_151012_glucose_0.25_iMM904_NADcorrected_1127_FTHFLm_YPD (tlawrence3/Tasmanian-Devil), a genome-scale metabolic model of Saccharomyces cerevisiae S288C: 15 reactions and 15 genes.
The model file names no subsystems; reactions are grouped by the subsystem or pathway that their identifiers have in BiGG, VMH, KEGG or MetaCyc, so a group may be only a fragment of its pathway.

1. Lanosterol synthase, EC 5.4.99.7
   S Squalene 2 3 epoxide -> Lanosterol  (cytosol)
   Genes: ERG7

2. Cytochrome P450 lanosterol 14 alpha demethylase  NAD
   2 H + Lanosterol + 3 Nicotinamide adenine dinucleotide reduced + 3 O2 -> 4 4 dimethylcholesta 8 14 24 trienol + Formate + 4 H2O + 3 Nicotinamide adenine dinucleotide  (cytosol)
   Genes: (CYB5 and ERG11 and MCR1) or (CBR1 and CYB5 and ERG11)

3. C 14 sterol reductase
   4 4 dimethylcholesta 8 14 24 trienol + H + Nicotinamide adenine dinucleotide phosphate reduced -> 4 4 dimethylzymosterol + Nicotinamide adenine dinucleotide phosphate  (cytosol)
   Genes: ERG24

4. C 4 sterol methyl oxidase  4 4 dimethylzymosterol
   4 4 dimethylzymosterol + 3 H + 3 Nicotinamide adenine dinucleotide phosphate reduced + 3 O2 -> 4 Methylzymosterol intermediate 1 + 4 H2O + 3 Nicotinamide adenine dinucleotide phosphate  (cytosol)
   Genes: ERG25

5. C 3 sterol dehydrogenase  4 methylzymosterol, EC 5.3.3.1
   4 Methylzymosterol intermediate 1 + Nicotinamide adenine dinucleotide -> 4 Methylzymosterol intermediate 2 + CO2 + H + Nicotinamide adenine dinucleotide reduced  (cytosol)
   Genes: ERG26

6. C 3 sterol keto reductase  4 methylzymosterol, EC 1.1.1.270
   4 Methylzymosterol intermediate 2 + H + Nicotinamide adenine dinucleotide phosphate reduced -> 4_methylzymosterol + Nicotinamide adenine dinucleotide phosphate  (cytosol)
   Genes: ERG27

7. C 4 sterol methyl oxidase  4 methylzymosterol
   4_methylzymosterol + 3 H + 3 Nicotinamide adenine dinucleotide phosphate reduced + 3 O2 -> 4 H2O + 3 Nicotinamide adenine dinucleotide phosphate + zymosterol intermediate 1  (cytosol)
   Genes: ERG25

8. C 3 sterol dehydrogenase  zymosterol, EC 5.3.3.1
   Nicotinamide adenine dinucleotide + zymosterol intermediate 1 -> CO2 + H + Nicotinamide adenine dinucleotide reduced + zymosterol intermediate 2  (cytosol)
   Genes: ERG26

9. C 3 sterol keto reductase  zymosterol
   H + Nicotinamide adenine dinucleotide phosphate reduced + zymosterol intermediate 2 -> Nicotinamide adenine dinucleotide phosphate + zymosterol  (cytosol)
   Genes: ERG27

10. Cholestenol delta isomerase  lumped reaction, EC 5.3.3.5
   S Adenosyl L methionine + O2 + zymosterol -> S Adenosyl L homocysteine + Ergosta 5 7 22 24 28 tetraen 3beta ol + 2 H2O + H  (cytosol)

11. S adenosyl methionine delta 24 sterol c methyltransferase, EC 2.1.1.41
   S Adenosyl L methionine + zymosterol -> S Adenosyl L homocysteine + fecosterol + H  (cytosol)
   Genes: ERG6

12. C 8 sterol isomerase
   fecosterol -> episterol  (cytosol)
   Genes: ERG2

13. C 5 sterol desaturase
   episterol + H + Nicotinamide adenine dinucleotide phosphate reduced + O2 -> ergosta 5 7 24 28 trienol + 2 H2O + Nicotinamide adenine dinucleotide phosphate  (cytosol)
   Genes: ERG3

14. C 22 sterol desaturase  NADP
   ergosta 5 7 24 28 trienol + H + Nicotinamide adenine dinucleotide phosphate reduced + O2 -> Ergosta 5 7 22 24 28 tetraen 3beta ol + 2 H2O + Nicotinamide adenine dinucleotide phosphate  (cytosol)
   Genes: ERG5 and NCP1

15. Squalene synthase, EC 2.5.1.21
   2 Farnesyl_diphosphate + H + Nicotinamide adenine dinucleotide phosphate reduced -> Nicotinamide adenine dinucleotide phosphate + 2 Diphosphate + Squalene  (cytosol)
   Genes: ERG9

Subsystem: Sterol Metabolism